Purine catabolism in Escherichia coli P0304816 13
Subsystem of AGORA2 Escherichia coli P0304816 13, a genome-scale metabolic model of Escherichia coli P0304816 13, version 2.01. It holds 15 reactions and 17 genes.

1. 5aizc decarboxylase, EC 4.1.1.21
   5-amino-1-(5-phospho-D-ribosyl)imidazole-4-carboxylate + H+ => 5-amino-1-(5-phospho-D-ribosyl)imidazole + CO2  (cytosol)
   Genes: (ECP030481613_RS21510 and ECP030481613_RS21515) or ECP030481613_RS21515 or ECP030481613_RS21510

2. Adenosine Deaminase, EC 3.5.4.4
   Adenosine + H2O + H+ => Inosine + Ammonium  (cytosol)
   Genes: ECP030481613_RS15940

3. Purine-Nucleoside Phosphorylase (Inosine), EC 2.4.2.1, 2.4.2.15
   Inosine + phosphate <=> Hypoxanthine + alpha-D-Ribose 1-phosphate  (cytosol)
   Genes: ECP030481613_RS01730 or ECP030481613_RS12085

4. Purine-Nucleoside Phosphorylase (Deoxyinosine), EC 2.4.2.1, 2.4.2.4
   Deoxyinosine + phosphate <=> 2-Deoxy-D-ribose 1-phosphate + Hypoxanthine  (cytosol)
   Genes: ECP030481613_RS01730 or ECP030481613_RS12085

5. Purine-Nucleoside Phosphorylase (Deoxyadenosine), EC 2.4.2.1
   2-deoxyadenosine + phosphate <=> 2-Deoxy-D-ribose 1-phosphate + Adenine  (cytosol)
   Genes: ECP030481613_RS01730 or ECP030481613_RS12085

6. Purine-Nucleoside Phosphorylase (Deoxyguanosine), EC 2.4.2.1, 2.4.2.4
   Deoxyguanosine + phosphate <=> 2-Deoxy-D-ribose 1-phosphate + Guanine  (cytosol)
   Genes: ECP030481613_RS01730 or ECP030481613_RS12085

7. Guanine Deaminase, EC 3.5.4.3
   Guanine + H2O + H+ => Ammonium + Xanthine  (cytosol)
   Genes: ECP030481613_RS09535

8. Xanthine phosphoribosyltransferase, reversible, EC 2.4.2.22, 2.4.2.8
   Diphosphate + Xanthosine 5-phosphate <=> 5-Phospho-alpha-D-ribose 1-diphosphate + Xanthine  (cytosol)
   Genes: ECP030481613_RS23395 or ECP030481613_RS22905

9. Xanthine:NAD+ Oxidoreductase, EC 1.17.1.4
   H2O + NAD+ + Xanthine => H+ + NADH + Urate  (cytosol)
   Genes: ECP030481613_RS22700 or (ECP030481613_RS09610 and ECP030481613_RS09605 and ECP030481613_RS09615)

10. Purine-Nucleoside Phosphorylase (Guanosine), EC 2.4.2.1, 2.4.2.15
   Guanosine + phosphate <=> Guanine + alpha-D-Ribose 1-phosphate  (cytosol)
   Genes: ECP030481613_RS01730 or ECP030481613_RS12085

11. adenosine hydrolase, EC 3.2.2.8
   Adenosine + H2O => Adenine + D-ribose  (cytosol)
   Genes: ECP030481613_RS13170 or ECP030481613_RS23850

12. allantoinase, EC 3.5.2.5
   Allantoin + H2O => allantoate + H+  (cytosol)
   Genes: ECP030481613_RS21565

13. 5-Nucleotidase (IMP), EC 3.1.3.5, 3.1.3.99
   H2O + IMP => Inosine + phosphate  (cytosol)
   Genes: ECP030481613_RS21720

14. ureidoglycolate dehydrogenase, EC 1.1.1.154
   NAD+ + (-)-Ureidoglycolate => H+ + NADH + Oxalureate  (cytosol)
   Genes: ECP030481613_RS21540

15. (S)-urdglyc[c]:nad[c]P+ oxidoreductase, EC 1.1.1.154
   NADP+ + (-)-Ureidoglycolate <=> H+ + NADPH + Oxalureate  (cytosol)
   Genes: ECP030481613_RS21540